One subsystem of FNED7-bin-9 (celawson87/reverseEcology), a genome-scale metabolic model of an organism or community that the file does not name: 21 reactions and 19 genes.
The model file names no subsystems; reactions are grouped by the subsystem or pathway that their identifiers have in BiGG, VMH, KEGG or MetaCyc, so a group may be only a fragment of its pathway.

1. IMP diphosphate phospho D ribosyltransferase, EC 2.4.2.8
   PRPP + HYXN => PPi + H+ + IMP  (cytosol)
   Genes: FNED7-bin-9_CDS_1688

2. IMP 1,2-hydrolase (decyclizing), EC 2.1.2.3, 3.5.4.10
   H2O + IMP <=> FAICAR  (cytosol)
   Genes: FNED7-bin-9_CDS_1879 and FNED7-bin-9_CDS_1879

3. 10 Formyltetrahydrofolate 5 phosphoribosyl 5 amino 4 imidazolecarboxamide formyltransferase, EC 2.1.2.3
   10-Formyltetrahydrofolate + AICAR <=> Tetrahydrofolate + FAICAR  (cytosol)
   Genes: FNED7-bin-9_CDS_1879 and FNED7-bin-9_CDS_1879

4. 10 Formyltetrahydrofolate 5 phosphoribosylglycinamide formyltransferase, EC 2.1.2.2
   10-Formyltetrahydrofolate + GAR <=> H+ + Tetrahydrofolate + N-Formyl-GAR  (cytosol)
   Genes: FNED7-bin-9_CDS_1880 or FNED7-bin-9_CDS_1880

5. IMP:NAD+ oxidoreductase, EC 1.1.1.205
   H2O + NAD + IMP <=> NADH + H+ + XMP  (cytosol)
   Genes: FNED7-bin-9_CDS_1889 or FNED7-bin-9_CDS_1673

6. Xanthosine-5'-phosphate:L-glutamine amido-ligase (AMP-forming), EC 6.3.5.2
   H2O + ATP + L-Glutamine + XMP => PPi + AMP + L-Glutamate + 3 H+ + GMP  (cytosol)
   Genes: FNED7-bin-9_CDS_1887

7. ATP GMP phosphotransferase, EC 2.7.4.8
   ATP + H+ + GMP <=> ADP + GDP  (cytosol)
   Genes: FNED7-bin-9_CDS_1527 or FNED7-bin-9_CDS_1527

8. 1-(5-Phospho-D-ribosyl)-5-amino-4-imidazolecarboxylate carboxy-lyase, EC 4.1.1.21
   H+ + 5'-Phosphoribosyl-4-carboxy-5-aminoimidazole => CO2 + AIR  (cytosol)
   Genes: (FNED7-bin-9_CDS_1865 and FNED7-bin-9_CDS_1864) or FNED7-bin-9_CDS_1865 or FNED7-bin-9_CDS_1864

9. Adenosine ribohydrolase, EC 3.2.2.1, 3.2.2.7, 3.2.2.8
   H2O + Adenosine <=> D-Ribose + Adenine  (cytosol)
   Genes: FNED7-bin-9_CDS_2546

10. 5 phosphoribosylamine diphosphate phospho alpha D ribosyltransferase glutamate amidating, EC 2.4.2.14
   H2O + L-Glutamine + PRPP => PPi + L-Glutamate + H+ + 5-Phosphoribosylamine  (cytosol)
   Genes: FNED7-bin-9_CDS_2057 or FNED7-bin-9_CDS_2229

11. ATP GDP phosphotransferase, EC 2.7.4.6
   ATP + GDP <=> ADP + GTP  (cytosol)
   Genes: FNED7-bin-9_CDS_2017

12. ATP:(d)GMP phosphotransferase, EC 2.7.4.12, 2.7.4.8
   ATP + H+ + dGMP <=> ADP + dGDP  (cytosol)
   Genes: FNED7-bin-9_CDS_1527 or FNED7-bin-9_CDS_1527

13. ATP dGDP phosphotransferase, EC 2.7.4.6
   ATP + dGDP <=> ADP + dGTP  (cytosol)
   Genes: FNED7-bin-9_CDS_2017

14. dGTP triphosphohydrolase, EC 3.1.5.1
   H2O + dGTP <=> Deoxyguanosine + Triphosphate  (cytosol)
   Genes: FNED7-bin-9_CDS_2393

15. GMP diphosphate 5 phospho alpha D ribosyltransferase, EC 2.4.2.22, 2.4.2.7, 2.4.2.8
   PRPP + Guanine => PPi + H+ + GMP  (cytosol)
   Genes: FNED7-bin-9_CDS_1688

16. XMP:pyrophosphate phosphoribosyltransferase, EC 2.4.2.22, 2.4.2.8
   PRPP + XAN => PPi + H+ + XMP  (cytosol)
   Genes: FNED7-bin-9_CDS_1688

17. ATP IDP phosphotransferase, EC 2.7.4.6
   ATP + IDP <=> ADP + ITP  (cytosol)
   Genes: FNED7-bin-9_CDS_2017

18. ATP GTP 3 diphosphotransferase, EC 2.7.6.5
   ATP + GTP <=> AMP + 2 H+ + Guanosine 5'-triphosphate,3'-diphosphate  (cytosol)
   Genes: FNED7-bin-9_CDS_1499

19. ATP:adenosine 5'-phosphotransferase, EC 2.7.1.20, 2.7.1.74
   ATP + Adenosine <=> ADP + AMP + H+  (cytosol)
   Genes: (FNED7-bin-9_CDS_2069 or FNED7-bin-9_CDS_2242) or FNED7-bin-9_CDS_2181

20. 5-Hydroxyisourate amidohydrolase, EC 3.5.2.17
   H2O + 5-Hydroxyisourate => H+ + 5-Hydroxy-2-oxo-4-ureido-2,5-dihydro-1H-imidazole-5-carboxylate  (cytosol)
   Genes: FNED7-bin-9_CDS_1521

21. ATP dADP phosphotransferase, EC 2.7.4.6
   ATP + dADP <=> ADP + dATP  (cytosol)
   Genes: FNED7-bin-9_CDS_2017

Genes: FNED7-bin-9_CDS_1688, FNED7-bin-9_CDS_1865, FNED7-bin-9_CDS_1864, FNED7-bin-9_CDS_1887, FNED7-bin-9_CDS_2546, FNED7-bin-9_CDS_2057, FNED7-bin-9_CDS_2229, FNED7-bin-9_CDS_2017, FNED7-bin-9_CDS_2393, FNED7-bin-9_CDS_1527, FNED7-bin-9_CDS_1879, FNED7-bin-9_CDS_1499, FNED7-bin-9_CDS_1889, FNED7-bin-9_CDS_1673, FNED7-bin-9_CDS_2069, FNED7-bin-9_CDS_2242, FNED7-bin-9_CDS_2181, FNED7-bin-9_CDS_1521, FNED7-bin-9_CDS_1880

Subsystem: Purine metabolism